One subsystem of 56425.4 (emmamglass/ProbioticsAndWomensHealth), a genome-scale metabolic model of Mycobacterium bohemicum: 27 reactions and 91 genes.
The model file names no subsystems; reactions are grouped by the subsystem or pathway that their identifiers have in BiGG, VMH, KEGG or MetaCyc, so a group may be only a fragment of its pathway.
Identifiers like mit:OCO_26870 are KEGG genes, often of other species, which seem to stand in for this genome's matching genes.

1. ALCOHOL-DEHYDROG-RXN, EC 1.1.1.1, 1.1.1.71
   Ethanol + NAD ⇌ NADH + H+ + Acetaldehyde  (cytosol)
   Genes: mit:OCO_26870 or mnv:MNVI_44860 or pact:CA264_20025 or mter:4434518_03589 or paj:PAJ_1939 or mmi:MMAR_2782 or msm:MSMEG_6616 or toy:FO059_07865 or mpa:MAP_0595c or tvo:TVG1348694 or mdx:BTO20_12475 or gpo:GPOL_c28920 or rpb:RPB_1148 or rpy:Y013_06250 or bxe:Bxe_C1266 or bts:Btus_1061 or efa:EF0111

2. Aldehyde Dehydrogenase, Putative (Aldh), EC 1.2.1.3, 1.2.1.5
   H2O + NAD + Acetaldehyde ⇌ NADH + Acetate + 2 H+  (cytosol)
   Genes: mia:OCU_13130 or mir:OCQ_12480 or mchi:AN480_03015 or mav:MAV_1275 or myo:OEM_15090 or mid:MIP_07359 or mye:AB431_19150 or myo:OEM_50510 or rop:ROP_pROB01-04030 or mshg:MSG_00310 or myo:OEM_08170

3. Acetyl-Coa Synthetase, EC 6.2.1.1
   ATP + CoA + Acetate → PPi + AMP + Acetyl-CoA + H+  (cytosol)
   Genes: rpj:N234_25040 or mchi:AN480_02055 or mkn:MKAN_04185 or mgi:Mflv_4983 or lok:Loa_02491 or rch:RUM_09930

4. DIHYDLIPACETRANS-RXN, EC 2.3.1.12
   Acetyl-CoA + Dihydrolipoamide ⇌ CoA + S-Acetyldihydrolipoamide  (cytosol)
   Genes: arm:ART_0338 or kbs:EPA93_39055 or aym:YM304_08490 or mkn:MKAN_04200

5. 2-(alpha-Hydroxyethyl)thiamine diphosphate:lipoamide, EC 1.2.4.1
   Lipoamide + 2-Hydroxyethyl-ThPP ⇌ TPP + S-Acetyldihydrolipoamide  (cytosol)
   Genes: arm:ART_0339 or mkn:MKAN_04195 or mkn:MKAN_04190 or myo:OEM_07340 or mav:MAV_2196 or acry:AC20117_04675

6. pyruvate dehydrogenase E1 component alpha subunit, EC 1.2.4.1, 2.2.1.6, 4.1.1.1
   TPP + Pyruvate + H+ → 2-Hydroxyethyl-ThPP + CO2  (cytosol)
   Genes: arm:ART_0339 or myo:OEM_37350 or mmal:CKJ54_17390 or mter:4434518_00716 or mkn:MKAN_04195 or mshg:MSG_00428 or msa:Mycsm_04004 or mkn:MKAN_04190 or mxe:MYXE_39350 or mfj:MFLOJ_41250 or myo:OEM_07340 or mav:MAV_2196 or mmi:MMAR_2332 or mav:MAV_2895 or acry:AC20117_04675

7. pyruvate synthase, EC 1.2.7.-, 1.2.7.1
   CoA + Pyruvate + 2 Oxidizedferredoxin ⇌ CO2 + Acetyl-CoA + H+ + 2 Reducedferredoxin  (cytosol)
   Genes: mit:OCO_17830 or mit:OCO_17820 or mkn:MKAN_03620

8. Aldehyde Dehydrogenase, Putative / Antiquitin, Putative, EC 1.2.1.3, 1.2.1.4, 1.2.1.5
   H2O + NADP + Acetaldehyde ⇌ NADPH + Acetate + 2 H+  (cytosol)
   Genes: mkn:MKAN_18190

9. 2-Phospho-D-glycerate 2,3-phosphomutase, EC 5.4.2.1, 5.4.2.11, 5.4.2.12
   3-Phosphoglycerate ⇌ 2-Phospho-D-glycerate  (cytosol)
   Genes: vff:VITFI_CDS0063 or mhad:B586_19580 or msg:MSMEI_6172 or vaa:AX767_06645 or mph:MLP_17010

10. 14-3-2-protein, EC 4.2.1.11
   2-Phospho-D-glycerate ⇌ H2O + Phosphoenolpyruvate  (cytosol)
   Genes: mpa:MAP_0990

11. ATP:pyruvate 2-O-phosphotransferase, EC 2.7.1.40
   ADP + Phosphoenolpyruvate + H+ ⇌ ATP + Pyruvate  (cytosol)
   Genes: mlp:MLM_2537 or mjl:Mjls_0371 or mit:OCO_30120

12. Gtp:Oxaloacetate Carboxy-Lyase (Adding Gtp;Phosphoenolpyruvate-Forming), EC 4.1.1.32
   Oxaloacetate + GTP ⇌ CO2 + GDP + Phosphoenolpyruvate  (cytosol)
   Genes: mhad:B586_01295

13. Enzyme N6-(Dihydrolipoyl)Lysine:Nad+ Oxidoreductase; Dihydrolipoyl Dehydrogenase, EC 1.8.1.4
   Dihydrolipoamide-E + NAD ⇌ Enzyme N6-(lipoyl)lysine + NADH + H+  (cytosol)
   Genes: mtim:DIR46_25620 or gsb:GSUB_12350 or cthm:CFE_2278 or mkn:MKAN_18225 or nbr:O3I_019205

14. Aldose 1-epimerase, EC 5.1.3.3
   D-Glucose ⇌ beta-D-Glucose  (cytosol)
   Genes: mid:MIP_07123

15. Glucokinase, EC 2.7.1.1, 2.7.1.2
   ATP + beta-D-Glucose ⇌ ADP + H+ + beta-D-Glucose 6-phosphate  (cytosol)
   Genes: xce:Xcel_2121 or mtu:Rv0650

16. Glucose-6-Phosphate Isomerase, EC 5.1.3.15, 5.3.1.9
   D-glucose-6-phosphate ⇌ beta-D-Glucose 6-phosphate  (cytosol)
   Genes: mit:OCO_09360 or stek:AXG53_18125 or afs:AFR_05725 or sniv:SFSGTM_15350

17. Glucose-6-Phosphate Isomerase, EC 5.3.1.9
   beta-D-Glucose 6-phosphate ⇌ D-fructose-6-phosphate  (cytosol)
   Genes: mit:OCO_09360 or afs:AFR_05725 or sniv:SFSGTM_15350

18. ATP:alpha-D-glucose 6-phosphotransferase, EC 2.7.1.1, 2.7.1.2
   ATP + ALPHA-D-GLUCOSE ⇌ ADP + H+ + 6-O-phosphonato-alpha-D-glucopyranose  (cytosol)
   Genes: xce:Xcel_2121 or mtu:Rv0650

19. RXN-6182, EC 5.3.1.9
   6-O-phosphonato-alpha-D-glucopyranose ⇌ 6-O-phosphonato-beta-D-fructofuranose  (cytosol)
   Genes: mit:OCO_09360 or afs:AFR_05725 or sniv:SFSGTM_15350

20. 6-phosphofructokinase, EC 2.7.1.11
   ATP + 6-O-phosphonato-beta-D-fructofuranose ⇌ ADP + H+ + 1,6-di-O-phosphonato-beta-D-fructofuranose  (cytosol)
   Genes: mpa:MAP_3044c or mmi:MMAR_3482 or mkn:MKAN_03635

21. 1,6-Diphosphofructose aldolase, EC 4.1.2.13
   1,6-di-O-phosphonato-beta-D-fructofuranose ⇌ Glycerone-phosphate + Glyceraldehyde3-phosphate  (cytosol)
   Genes: mmm:W7S_25620 or mcx:BN42_20090

22. Triosephosphate Isomerase, EC 5.3.1.1
   Glyceraldehyde3-phosphate ⇌ Glycerone-phosphate  (cytosol)
   Genes: mul:MUL_1830

23. 3-phosphoglyceraldehyde dehydrogenase, EC 1.2.1.12, 1.2.1.59
   NAD + Phosphate + Glyceraldehyde3-phosphate ⇌ 1,3-Bisphospho-D-glycerate + NADH + H+  (cytosol)
   Genes: mkn:MKAN_26935

24. 3-PGK, EC 2.7.2.3
   ATP + 3-Phosphoglycerate ⇌ ADP + 1,3-Bisphospho-D-glycerate  (cytosol)
   Genes: mchi:AN480_16765 or dsd:GD606_04755

25. D-fructose 1,6-diphosphatase, EC 3.1.3.11
   H2O + 1,6-di-O-phosphonato-beta-D-fructofuranose ⇌ Phosphate + 6-O-phosphonato-beta-D-fructofuranose  (cytosol)
   Genes: mpa:MAP_2692

26. Phosphoglucomutase, EC 5.4.2.2, 5.4.2.5
   Glucose-1-phosphate ⇌ D-glucose-6-phosphate  (cytosol)
   Genes: mchi:AN480_20065 or salx:SALLE_v1c03860

27. Itp:Oxaloacetate Carboxy-Lyase (Adding Itp; Phosphoenolpyruvate-Forming), EC 4.1.1.32
   Oxaloacetate + ITP → IDP + CO2 + Phosphoenolpyruvate  (cytosol)
   Genes: mhad:B586_01295

Subsystem: Glycolysis / Gluconeogenesis